AGORA2 Escherichia coli KTE209: Geraniol degradation
Organism: Escherichia coli KTE209
4 reactions and 11 genes.

- Geranyl diphosphate + H2O <-> (3R)-Linalool + Diphosphate in the cytosol. geranyl-diphosphate diphosphate-lyase [(3R)-linalool-forming], encoded by WP_001295939.1 or A15S_RS06160.
- H2O + NAD+ + trans-Citral <-> Geranic acid + 2 H+ + NADH in the cytosol. geranial:NAD+ oxidoreductase, encoded by A15S_RS15895 or WP_000799949.1 or WP_001289179.1.
- 3-Hydroxy-5-methylhex-4-enoyl-CoA + NAD+ <-> 5-Methyl-3-oxo-4-hexenoyl-CoA + H+ + NADH in the cytosol. 3-hydroxy-5-methylhex-4-enoyl-CoA:NAD+ oxidoreductase, encoded by A15S_RS21675 or A15S_RS13655.
- 3-Hydroxy-3-(4-methylpent-3-en-1-yl)glutaryl-CoA <-> 7-Methyl-3-oxo-6-octenoyl-CoA + Acetate in the cytosol. 3-hydroxy-3-(4-methylpent-3-en-1-yl)glutaryl-CoA acetate-lyase, encoded by A15S_RS16980 or WP_001149834.1 or A15S_RS18505 or WP_000224714.1.

Genes: WP_001295939.1, A15S_RS06160, A15S_RS15895, WP_000799949.1, WP_001289179.1, A15S_RS21675, A15S_RS13655, A15S_RS16980, WP_001149834.1, A15S_RS18505, WP_000224714.1